382_genome (pavan-kumar-s/community_modelling): 4-methylphenyl adenosylcobamide biosynthesis from adenosylcobinamide-GDP
Organism: an organism or community that the file does not name
4 reactions and 2 genes.

1. alpha-ribazole 5-phosphate phosphatase, EC 3.1.3.73
   H2O + alpha-Ribazole 5'-phosphate → Phosphate + alpha-Ribazole  (cytosol)
   Genes: NODE_1_3926456_3925863
   KEGG R04594; MetaNetX MNXR104116

2. Adenosylcobalamin 5'-phosphate synthase, EC 2.7.8.26
   alpha-Ribazole + Adenosylcobinamide-GDP ⇌ H+ + GMP + Calomide  (cytosol)
   Genes: NODE_1_598417_597728
   KEGG R05223; MetaNetX MNXR95469

3. adenosylcobinamide-GDP ribazoletransferase, EC 2.7.8.26
   Adenosylcobinamide-GDP + N1-(5-Phospho-alpha-D-ribosyl)-5-hydroxybenzimidazole → H+ + GMP + Coalpha-[alpha-(5-hydroxybenzimidazolyl)]-Cobeta-adenosylcobamide 5'-phosphate  (cytosol)
   Genes: NODE_1_598417_597728

4. adenosylcobalamin/?-ribazole phosphatase, EC 3.1.3.73
   H2O + Coalpha-[alpha-(5-hydroxybenzimidazolyl)]-Cobeta-adenosylcobamide 5'-phosphate → Phosphate + Coalpha-[alpha-(5-hydroxybenzimidazolyl)]-Cobeta-adenosylcobamide  (cytosol)
   Genes: NODE_1_3926456_3925863